One subsystem of KBase model GCF_000008545.1, a genome-scale metabolic model of Thermotoga maritima MSB8: 16 reactions and 17 genes.
The model file names no subsystems; reactions are grouped by the subsystem or pathway that their identifiers have in BiGG, VMH, KEGG or MetaCyc, so a group may be only a fragment of its pathway.

reaction | equation | compartment | EC | gene rule | PMID
ATP:D-ribose 5-phosphotransferase | ATP + D-Ribose <-> ADP + H+ + ribose-5-phosphate | cytosol | 2.7.1.15 | TM0960 and TM0795 | -
D-ribose-5-phosphate aldose-ketose-isomerase | ribose-5-phosphate <-> D-Ribulose5-phosphate | cytosol | 5.3.1.6 | TM1080 | -
D-Ribulose-5-phosphate 3-epimerase | D-Ribulose5-phosphate <-> D-Xylulose5-phosphate | cytosol | 5.1.3.1 | TM1718 | -
Sedoheptulose-7-phosphate:D-glyceraldehyde-3-phosphate glycolaldehyde transferase | Glyceraldehyde3-phosphate + Sedoheptulose7-phosphate <-> ribose-5-phosphate + D-Xylulose5-phosphate | cytosol | 2.2.1.1 | TM1762 or TM0953 or TM0954 | -
ATP:D-ribose-5-phosphate diphosphotransferase | ATP + ribose-5-phosphate <-> AMP + H+ + PRPP | cytosol | 2.7.6.1 | TM1628 | -
D-Ribose 1,5-phosphomutase | Ribose 1-phosphate <-> ribose-5-phosphate | cytosol | 5.4.2.2, 5.4.2.7 | TM0167 | -
ATP:2-dehydro-3-deoxy-D-gluconate 6-phosphotransferase | ATP + 2-keto-3-deoxygluconate <-> ADP + H+ + 2-Keto-3-deoxy-6-phosphogluconate | cytosol | 2.7.1.178, 2.7.1.45 | TM0067 | -
2-dehydro-3-deoxy-D-gluconate-6-phosphate D-glyceraldehyde-3-phosphate-lyase | 2-Keto-3-deoxy-6-phosphogluconate <-> Pyruvate + Glyceraldehyde3-phosphate | cytosol | 4.1.2.-, 4.1.2.14 | TM0066 | -
sedoheptulose-7-phosphate:D-glyceraldehyde-3-phosphate glyceronetransferase | Glyceraldehyde3-phosphate + Sedoheptulose7-phosphate <-> D-fructose-6-phosphate + D-Erythrose4-phosphate | cytosol | 2.2.1.2 | TM0295 | -
2-deoxy-D-ribose-5-phosphate acetaldehyde-lyase (D-glyceraldehyde-3-phosphate-forming) | deoxyribose-5-phosphate <-> Acetaldehyde + Glyceraldehyde3-phosphate | cytosol | 4.1.2.4 | TM1559 | -
2-Deoxy-D-ribose 1-phosphate 1,5-phosphomutase | deoxyribose-1-phosphate <-> deoxyribose-5-phosphate | cytosol | 5.4.2.7 | TM0167 | -
Deoxyribokinase | ADP + H+ + deoxyribose-5-phosphate <-> ATP + Thyminose | cytosol | 2.7.1.15 | TM0960 and TM0795 | -
ATP:D-Gluconate 6-phosphotransferase | ATP + GLCN <-> ADP + H+ + 6-Phospho-D-gluconate | cytosol | 2.7.1.12 | TM0443 | -
6-Phospho-D-gluconate:NADP+ 2-oxidoreductase (decarboxylating) | NADP + 6-Phospho-D-gluconate -> NADPH + CO2 + D-Ribulose5-phosphate | cytosol | 1.1.1.351, 1.1.1.44 | TM0438 | -
beta-D-Glucose-6-phosphate:NADP+ 1-oxoreductase | NADP + beta-D-Glucose 6-phosphate <-> NADPH + H+ + 6-phospho-D-glucono-1-5-lactone | cytosol | 1.1.1.49 | TM1155 | -
6-Phospho-D-glucono-1,5-lactone lactonohydrolase | H2O + 6-phospho-D-glucono-1-5-lactone -> H+ + 6-Phospho-D-gluconate | cytosol | 3.1.1.31 | TM1154 | -

Subsystem: Pentose phosphate pathway